One subsystem of Azotobacter vinelandii CA6 (jmcamza/biotech-strains-gems), a genome-scale metabolic model of Azotobacter vinelandii CA6: 7 reactions and 4 genes.
The model file names no subsystems; reactions are grouped by the subsystem or pathway that their identifiers have in BiGG, VMH, KEGG or MetaCyc, so a group may be only a fragment of its pathway.

reaction | equation | compartment | EC | gene rule | PMID
Aldehyde dehydrogenase  aminoacetaldehyde  NAD | H2O + NAD+ + Aminoacetaldehyde => Glycine + H+ + NADH | cytosol | - | - | -
Arabinose reductase | L-Arabinose + H+ + NADPH <=> NADP+ + L Arabinitol | cytosol | 1.1.1.2, 1.1.1.21 | ACZ5DL_RS11340 [WP_012701202_1] | -
Galactarate dehydratase | D Galactarate => H2O + 5 Dehydro 4 deoxy D glucarate | cytosol | 4.2.1.42 | garD [WP_012699206_1] | -
5 dehydro 4 deoxyglucarate aldolase | 5 Dehydro 4 deoxy D glucarate => Pyruvate + 2 Hydroxy 3 oxopropanoate | cytosol | 4.1.2.20 | - | -
2 hydroxy 3 oxopropionate reductase  NAD | (R)-Glycerate + NAD+ <=> H+ + NADH + 2 Hydroxy 3 oxopropanoate | cytosol | 1.1.1, 1.1.1.60 | - | -
Glyoxalate carboligase | 2 Glyoxylate + H+ => CO2 + 2 Hydroxy 3 oxopropanoate | cytosol | 4.1.1.47 | ACZ5DL_RS19635 [WP_012699518_1] | -
Maltodextrin glucosidase  dextrin | 2 H2O + Dextrin => 2 D-Glucose | cytosol | - | WP_012699503.1 | -

Genes: ACZ5DL_RS11340, garD, ACZ5DL_RS19635, WP_012699503.1

Subsystem: Carbohydrates and related molecules